One subsystem of AGORA2 Flavonifractor plautii ATCC 29863, a genome-scale metabolic model of Flavonifractor plautii ATCC 29863, version 2.01: 9 reactions and 10 genes.

1. acetyl-CoA C-acyltransferase (butanoyl-CoA) (r), EC 2.3.1.16
   Acetyl-CoA + Butanoyl-CoA ⇌ 3-Oxohexanoyl-CoA + CoA  (cytosol)
   Genes: (g.26645.CDS.879 or g.26645.CDS.3694 or g.26645.CDS.342 or g.26645.CDS.36 or g.26645.CDS.2317 or g.26645.CDS.2310) or (g.26645.CDS.3694 or g.26645.CDS.342 or g.26645.CDS.36 or g.26645.CDS.879 or g.26645.CDS.2310 or g.26645.CDS.2317)

2. acetyl-CoA C-acyltransferase (hexanoyl-CoA) (r), EC 2.3.1.16
   Acetyl-CoA + Hexanoyl-CoA (n-C6:0CoA) ⇌ 3-Oxooctanoyl-CoA + CoA  (cytosol)
   Genes: g.26645.CDS.879 or g.26645.CDS.342 or g.26645.CDS.3694 or g.26645.CDS.36 or g.26645.CDS.2317 or g.26645.CDS.2310

3. acetyl-CoA C-acyltransferase (octanoyl-CoA) (r), EC 2.3.1.16
   Acetyl-CoA + Octanoyl-CoA (n-C8:0CoA) ⇌ 3-Oxodecanoyl-CoA + CoA  (cytosol)
   Genes: g.26645.CDS.2317 or g.26645.CDS.2310 or g.26645.CDS.879 or g.26645.CDS.36 or g.26645.CDS.3694 or g.26645.CDS.342

4. acetyl-CoA C-acyltransferase (decanoyl-CoA) (r), EC 2.3.1.16
   Acetyl-CoA + Decanoyl-CoA (n-C10:0CoA) ⇌ 3-Oxododecanoyl-CoA + CoA  (cytosol)
   Genes: g.26645.CDS.879 or g.26645.CDS.36 or g.26645.CDS.342 or g.26645.CDS.3694 or g.26645.CDS.2317 or g.26645.CDS.2310

5. acetyl-CoA C-acyltransferase (dodecanoyl-CoA) (r), EC 2.3.1.16
   Acetyl-CoA + Dodecanoyl-CoA (n-C12:0CoA) ⇌ 3-Oxotetradecanoyl-CoA + CoA  (cytosol)
   Genes: g.26645.CDS.2310 or g.26645.CDS.2317 or g.26645.CDS.3694 or g.26645.CDS.342 or g.26645.CDS.36 or g.26645.CDS.879

6. acetyl-CoA C-acyltransferase (tetradecanoyl-CoA) (r), EC 2.3.1.16
   Acetyl-CoA + Tetradecanoyl-CoA (n-C14:0CoA) ⇌ 3-oxopalmitoyl-CoA(4-) + CoA  (cytosol)
   Genes: g.26645.CDS.879 or g.26645.CDS.36 or g.26645.CDS.342 or g.26645.CDS.3694 or g.26645.CDS.2317 or g.26645.CDS.2310

7. Acetyl Coenzyme A Carboxylase, EC 6.4.1.2
   Acetyl-CoA + ATP + Bicarbonate → ADP + H+ + Malonyl-CoA + phosphate  (cytosol)
   Genes: g.26645.CDS.1095

8. Malonyl Coenzyme A-Acp Transacylase, EC 2.3.1.85
   acyl carrier protein + Malonyl-CoA ⇌ CoA + Malonyl-[acyl-carrier protein]  (cytosol)
   Genes: g.26645.CDS.421

9. Acetyl Coenzyme A Acp Transacylase, EC 2.3.1.38
   acyl carrier protein + Acetyl-CoA ⇌ Acetyl-ACP + CoA  (cytosol)
   Genes: g.26645.CDS.553 and g.26645.CDS.356

Subsystem: Fatty acid oxidation